# Cardiolipin Biosynthesis CL(18:2(9Z,12Z)/18:4(6Z,9Z,12Z,15Z)/22:5(4Z,7Z,10Z,13Z,16Z)/14:0) (SMP0295806)

Organism: Mus musculus
Category: Metabolite Pathway / Metabolic

## Summary
Cardiolipin (CL) is an important component of the inner mitochondrial membrane where it constitutes about 20% of the total lipid composition. It is essential for the optimal function of numerous enzymes that are involved in mitochondrial energy metabolism (Wikipedia). Cardiolipin biosynthesis occurs mainly in the mitochondria, but there also exists an alternative synthesis route for CDP-diacylglycerol that takes place in the endoplasmic reticulum. This second route may supplement this pathway. All membrane-localized enzymes are coloured dark green in the image. First, dihydroxyacetone phosphate (or glycerone phosphate) from glycolysis is used by the cytosolic enzyme glycerol-3-phosphate dehydrogenase [NAD(+)] to synthesize sn-glycerol 3-phosphate. Second, the mitochondrial outer membrane enzyme glycerol-3-phosphate acyltransferase esterifies an acyl-group to the sn-1 position of sn-glycerol 3-phosphate to form 1-acyl-sn-glycerol 3-phosphate (lysophosphatidic acid or LPA). Third, the enzyme 1-acyl-sn-glycerol-3-phosphate acyltransferase converts LPA into phosphatidic acid (PA or 1,2-diacyl-sn-glycerol 3-phosphate) by esterifying an acyl-group to the sn-2 position of the glycerol backbone. PA is then transferred to the inner mitochondrial membrane to continue cardiolipin synthesis. Fourth, magnesium-dependent phosphatidate cytidylyltransferase catalyzes the conversion of PA into CDP-diacylglycerol. Fifth, CDP-diacylglycerol--glycerol-3-phosphate 3-phosphatidyltransferase synthesizes phosphatidylglycerophosphate (PGP). Sixth, phosphatidylglycerophosphatase and protein-tyrosine phosphatase dephosphorylates PGP to form phosphatidylglycerol (PG). Last, cardiolipin synthase catalyzes the synthesis of cardiolipin by transferring a phosphatidyl group from a second CDP-diacylglycerol to PG. It requires a divalent metal cation cofactor.

## References
PMID 3027100, PMID 3755721, PMID 3015943, PMID 1721057, PMID 16682971, PMID 16141072